Pentose phosphate pathway - Lactiplantibacillus plantarum ST-III
KEGG pathway lps00030
Organism: Lactiplantibacillus plantarum ST-III (Prokaryotes > Bacteria > Bacilli > Lactiplantibacillus)
Genes are placed on KEGG's reference pathway by orthology. The organism may not use every step.
Class: Metabolism > Carbohydrate metabolism

## Pentose phosphate pathway (Pentose phosphate cycle) (module M00004, complete in this genome)
1) beta-D-Glucose 6-phosphate => D-Glucono-1,5-lactone 6-phosphate. beta-D-Glucose 6-phosphate + NADP+ <=> D-Glucono-1,5-lactone 6-phosphate + NADPH + H+ (R02736, EC 1.1.1.363, 1.1.1.49). Catalysed by glucose-6-phosphate 1-dehydrogenase: gpd (LPST_C2204). Alternatively: beta-D-Glucose 6-phosphate + NAD+ <=> D-Glucono-1,5-lactone 6-phosphate + NADH + H+ (R10907, EC 1.1.1.363). Catalysed by glucose-6-phosphate 1-dehydrogenase: gpd.
2) D-Glucono-1,5-lactone 6-phosphate => 6-Phospho-D-gluconate. D-Glucono-1,5-lactone 6-phosphate + H2O <=> 6-Phospho-D-gluconate (R02035, EC 3.1.1.31). Catalysed by 6-phosphogluconolactonase: LPST_C1834.
3) 6-Phospho-D-gluconate => D-Ribulose 5-phosphate. 6-Phospho-D-gluconate + NADP+ <=> D-Ribulose 5-phosphate + CO2 + NADPH + H+ (R01528, EC 1.1.1.44). Catalysed by 6-phosphogluconate dehydrogenase: gnd1 (LPST_C1015), gnd2 (LPST_C1216). Alternatively: 6-Phospho-D-gluconate + NAD+ <=> D-Ribulose 5-phosphate + CO2 + NADH + H+ (R10221, EC 1.1.1.343). Catalysed by 6-phosphogluconate dehydrogenase: gnd1, gnd2.
4) D-Ribulose 5-phosphate <=> D-Xylulose 5-phosphate (R01529, EC 5.1.3.1). Catalysed by ribulose-phosphate 3-epimerase: rpe (LPST_C1286).
5) From the product of step 3: D-Ribulose 5-phosphate <=> D-Ribose 5-phosphate. D-Ribose 5-phosphate <=> D-Ribulose 5-phosphate (R01056, EC 5.3.1.6). Catalysed by ribose 5-phosphate isomerase A: rpiA2 (LPST_C0298), rpiA1 (LPST_C0502).
6) D-Ribose 5-phosphate + D-Xylulose 5-phosphate <=> Sedoheptulose 7-phosphate + D-Glyceraldehyde 3-phosphate. Sedoheptulose 7-phosphate + D-Glyceraldehyde 3-phosphate <=> D-Ribose 5-phosphate + D-Xylulose 5-phosphate (R01641, EC 2.2.1.1). Catalysed by transketolase: tkt2 (LPST_C0868), tkt4 (LPST_C2888).
7) Sedoheptulose 7-phosphate + D-Glyceraldehyde 3-phosphate <=> D-Erythrose 4-phosphate + D-Fructose 6-phosphate (R08575, EC 2.2.1.2). Catalysed by transaldolase: tal2 (LPST_C2889).
8) D-Erythrose 4-phosphate + D-Xylulose 5-phosphate <=> D-Fructose 6-phosphate + D-Glyceraldehyde 3-phosphate. D-Fructose 6-phosphate + D-Glyceraldehyde 3-phosphate <=> D-Erythrose 4-phosphate + D-Xylulose 5-phosphate (R01067, EC 2.2.1.1). Catalysed by transketolase: tkt2, tkt4.
9) D-Fructose 6-phosphate <=> alpha-D-Glucose 6-phosphate. alpha-D-Glucose 6-phosphate <=> D-Fructose 6-phosphate (R13199, EC 5.3.1.9). Catalysed by glucose-6-phosphate isomerase: pgi (LPST_C2061).
10) alpha-D-Glucose 6-phosphate <=> beta-D-Glucose 6-phosphate (R02739, EC 5.3.1.9). Catalysed by glucose-6-phosphate isomerase: pgi.

## Formaldehyde assimilation, ribulose monophosphate pathway (module M00345, partly present)
1) D-Ribulose 5-phosphate + Formaldehyde <=> D-arabino-Hex-3-ulose 6-phosphate. Reaction R05338. No gene is listed for this step.
2) D-arabino-Hex-3-ulose 6-phosphate <=> D-Fructose 6-phosphate. Reaction R05339. No gene is listed for this step.
3) D-Fructose 6-phosphate => D-Fructose 1,6-bisphosphate. ATP + D-Fructose 6-phosphate <=> ADP + D-Fructose 1,6-bisphosphate (R00756, EC 2.7.1.11). Catalysed by 6-phosphofructokinase 1: pfkA (LPST_C1524).
4) D-Fructose 1,6-bisphosphate <=> D-Glyceraldehyde 3-phosphate. D-Fructose 1,6-bisphosphate <=> Glycerone phosphate + D-Glyceraldehyde 3-phosphate (R01068, EC 4.1.2.13). Catalysed by fructose-bisphosphate aldolase, class II: fba (LPST_C0275).

## Further reactions
D-Ribose 5-phosphate <=> 5-Phospho-alpha-D-ribose 1-diphosphate. ATP + D-Ribose 5-phosphate <=> AMP + 5-Phospho-alpha-D-ribose 1-diphosphate (R01049, EC 2.7.6.1). Catalysed by ribose-phosphate pyrophosphokinase: prs1 (LPST_C0397), prs2 (LPST_C1786).
2-Dehydro-3-deoxy-D-gluconate => 2-Dehydro-3-deoxy-6-phospho-D-gluconate. ATP + 2-Dehydro-3-deoxy-D-gluconate <=> ADP + 2-Dehydro-3-deoxy-6-phospho-D-gluconate (R01541, EC 2.7.1.45). Catalysed by 2-dehydro-3-deoxygluconokinase: kdgK (LPST_C0206).
D-Xylulose 5-phosphate => D-Glyceraldehyde 3-phosphate. D-Xylulose 5-phosphate + Orthophosphate <=> Acetyl phosphate + D-Glyceraldehyde 3-phosphate + H2O (R01621, EC 4.1.2.9). Catalysed by xylulose-5-phosphate/fructose-6-phosphate phosphoketolase: xpk1 (LPST_C2185), xpk2 (LPST_C2900).
alpha-D-Glucose 6-phosphate <=> beta-D-Fructose 6-phosphate (R02740, EC 5.3.1.9). Catalysed by glucose-6-phosphate isomerase: pgi.
D-Gluconic acid => 6-Phospho-D-gluconate. ATP + D-Gluconic acid <=> ADP + 6-Phospho-D-gluconate (R01737, EC 2.7.1.12). Catalysed by gluconokinase: gntK (LPST_C1014).
D-Ribose <=> D-Ribose 5-phosphate. ATP + D-Ribose <=> ADP + D-Ribose 5-phosphate (R01051, EC 2.7.1.15). Catalysed by ribokinase: rbsK2 (LPST_C1865), rbsK3 (LPST_C2990).
alpha-D-Ribose 1-phosphate <=> D-Ribose 5-phosphate (R01057, EC 5.4.2.2). Catalysed by phosphoglucomutase: pgm (LPST_C0594).
beta-D-Glucose <=> D-Glucono-1,5-lactone. beta-D-Glucose + NAD+ <=> D-Glucono-1,5-lactone + NADH + H+ (R01520, EC 1.1.1.47). Catalysed by glucose 1-dehydrogenase: LPST_C2363.
beta-D-Glucose <=> D-Glucono-1,5-lactone. beta-D-Glucose + NADP+ <=> D-Glucono-1,5-lactone + NADPH + H+ (R01521, EC 1.1.1.47). Catalysed by glucose 1-dehydrogenase: LPST_C2363.
Deoxyribose <=> 2-Deoxy-D-ribose 5-phosphate. 2-Deoxy-D-ribose 5-phosphate + ADP <=> Deoxyribose + ATP (R02750, EC 2.7.1.15). Catalysed by ribokinase: rbsK2, rbsK3.

## Modules complete in this genome
Pentose phosphate pathway (Pentose phosphate cycle) (M00004)
PRPP biosynthesis, ribose-5P => PRPP (M00005)
Pentose phosphate pathway, oxidative phase, glucose-6P => ribulose-5P (M00006)
Pentose phosphate pathway, non-oxidative phase, fructose-6P => ribose-5P (M00007)
